Citric acid cycle in Variovorax paradoxus NBRC 15149
Subsystem of AGORA2 Variovorax paradoxus NBRC 15149, a genome-scale metabolic model of Variovorax paradoxus NBRC 15149, version 2.01. It holds 21 reactions and 29 genes.

1. succinate dehyrdogenase, EC 1.3.99.1
   FADH2 + Ubiquinone-8 ⇌ FAD + Ubiquinol-8  (cytosol)
   Genes: (VPA02S_RS05725 and (VPA02S_RS15740 or VPA02S_RS05720 or VPA02S_RS02995)) or VPA02S_RS05710 or VPA02S_RS05715

2. 3-Carboxy-1-hydroxypropyl-ThPP:lipoamide, EC 1.2.4.2
   3-Carboxy-1-hydroxypropyl-ThPP + lipoamide ⇌ S-Succinyldihydrolipoamide + Thiamine diphosphate  (cytosol)
   Genes: VPA02S_RS01490

3. 2-oxoglutarate dehydrogenase, EC 1.2.4.2
   2-Oxoglutarate + H+ + Thiamine diphosphate → 3-Carboxy-1-hydroxypropyl-ThPP + CO2  (cytosol)
   Genes: VPA02S_RS01490

4. aconitase (half-reaction A, Citrate hydro-lyase), EC 4.2.1.3
   Citrate ⇌ cis-Aconitate + H2O  (cytosol)
   Genes: VPA02S_RS05680 or (unknown gene and VPA02S_RS05660)

5. aconitase (half-reaction B, Isocitrate hydro-lyase), EC 4.2.1.3
   cis-Aconitate + H2O ⇌ Isocitrate  (cytosol)
   Genes: VPA02S_RS05680 or (unknown gene and VPA02S_RS05660)

6. isocitrate dehydrogenase NAD irreversible
   Isocitrate + NAD+ → 2-Oxoglutarate + CO2 + NADH  (cytosol)
   Genes: VPA02S_RS22880

7. 2-oxoglutarate synthase (rev), EC 1.2.7.3
   CO2 + Reduced ferredoxin + Succinyl-CoA ⇌ 2-Oxoglutarate + CoA + Oxidized ferredoxin + H+  (cytosol)
   Genes: VPA02S_RS16370 or VPA02S_RS16365

8. Isocitrate Dehydrogenase (NADP), EC 1.1.1.42
   Isocitrate + NADP+ → 2-Oxoglutarate + CO2 + NADPH  (cytosol)

9. Isocitrate lyase, EC 4.1.3.1
   Isocitrate → glyoxylate + Succinate  (cytosol)
   Genes: VPA02S_RS03140 or VPA02S_RS08755

10. succinate dehydrogenase, EC 1.3.5.2
   FAD + Succinate ⇌ FADH2 + Fumarate  (cytosol)
   Genes: VPA02S_RS05710 or VPA02S_RS05715 or (unknown gene and (VPA02S_RS05720 or VPA02S_RS15740 or VPA02S_RS02995) and VPA02S_RS05725) or VPA02S_RS08760

11. fumarate reductase, EC 1.3.99.1
   Fumarate + Menaquinol 8 → Menaquinone 8 + Succinate  (cytosol)
   Genes: (VPA02S_RS02995 or VPA02S_RS05720 or VPA02S_RS15740) or (VPA02S_RS05710 and unknown gene and VPA02S_RS05715 and VPA02S_RS08760 and unknown genes or ((VPA02S_RS02995 or VPA02S_RS15740 or VPA02S_RS05720) and VPA02S_RS05725)

12. succinate dehydrogenase (irreversible), EC 1.3.5.2
   Ubiquinone-8 + Succinate → Fumarate + Ubiquinol-8  (cytosol)
   Genes: (VPA02S_RS02995 or VPA02S_RS05720 or VPA02S_RS15740) or (unknown gene and VPA02S_RS05710 and VPA02S_RS05715 and VPA02S_RS08760 and unknown genes or ((VPA02S_RS02995 or VPA02S_RS05720 or VPA02S_RS15740) and VPA02S_RS05725)

13. fumarate reductase, EC 1.3.99.1
   2-Demethylmenaquinol 8 + Fumarate → 2-Demethylmenaquinone 8 + Succinate  (cytosol)
   Genes: (VPA02S_RS02995 or VPA02S_RS05720 or VPA02S_RS15740) or unknown genes and VPA02S_RS05710 and VPA02S_RS05715 and VPA02S_RS08760) or ((VPA02S_RS15740 or VPA02S_RS05720 or VPA02S_RS02995) and VPA02S_RS05725)

14. succinyl-CoA synthetase (ADP-forming), EC 6.2.1.5
   ATP + CoA + Succinate ⇌ ADP + phosphate + Succinyl-CoA  (cytosol)
   Genes: (VPA02S_RS20895 or VPA02S_RS12820) and (VPA02S_RS12825 or VPA02S_RS20900)

15. succinyl-CoA:enzyme N6-(dihydrolipoyl)lysine S-succinyltransferase, irreversible
   dihydrolipoamide + Succinyl-CoA → S-Succinyldihydrolipoamide + CoA  (cytosol)
   Genes: VPA02S_RS01485

16. fumarate reductase, EC 1.3.99.1
   Fumarate + Ubiquinol-8 → Ubiquinone-8 + Succinate  (cytosol)

17. Fumarase, EC 4.2.1.2
   Fumarate + H2O ⇌ L-malate  (cytosol)
   Genes: VPA02S_RS00290 or VPA02S_RS00270

18. Malate Dehydrogenase, EC 1.1.1.299, 1.1.1.37
   L-malate + NAD+ ⇌ H+ + NADH + Oxaloacetate  (cytosol)
   Genes: VPA02S_RS08860 or VPA02S_RS00010 or VPA02S_RS05700

19. citrate synthase, EC 2.3.3.1, 2.3.3.16, 2.3.3.3
   Acetyl-CoA + H2O + Oxaloacetate → Citrate + CoA + H+  (cytosol)

20. Citrate Lyase, EC 4.1.3.6
   Citrate → Acetate + Oxaloacetate  (cytosol)

21. Oxaloacetate synthase, reversible, EC 2.3.3.1, 2.3.3.3, 4.1.3.7
   Citrate + CoA + H+ ⇌ Acetyl-CoA + H2O + Oxaloacetate  (cytosol)
   Genes: VPA02S_RS06295 or VPA02S_RS17560 or VPA02S_RS18030 or VPA02S_RS05735